SRR9222419.asm1 (Gibbons-Lab/2021_microbiome_course_data): Transport of unknown mechanism
Organism: an organism or community that the file does not name
8 reactions and 2 genes.
The model file names no subsystems; reactions are grouped by the subsystem or pathway that their identifiers have in BiGG, VMH, KEGG or MetaCyc, so a group may be only a fragment of its pathway.

1. Acetamide transport, extracellular
   Acetamide [extracellular space] => Acetamide [cytosol]

2. Release of biotin across the basolatral membrane
   Biotin [cytosol] <=> Biotin [extracellular space]
   Genes: k141_345_55

3. DH23t
   2,3-Dihydroxybenzoate [cytosol] + H+ [cytosol] => 2,3-dihydroxybenzoate [extracellular space]

4. DHPt
   4,5-dihydroxy-2,3-pentanedione [cytosol] => 4,5-dihydroxy-2,3-pentanedione [extracellular space]

5. HAMt
   Hydroxylamine [extracellular space] => Hydroxylamine [cytosol]

6. IBTOLt
   Isobutanol [cytosol] => Isobutanol [extracellular space]

7. Inorganic phosphate exchange, diffusion
   Phosphate [cytosol] => Phosphate [extracellular space]
   Genes: k141_199_11

8. TMAMt
   Trimethylamine [extracellular space] <=> Trimethylamine [cytosol]

Genes: k141_345_55, k141_199_11